A KEGG organism pathway
Organism: Bacillus sp. YP1 (Prokaryotes > Bacteria > Bacilli > Bacillus)
Derived from the reference map by orthology, which does not show that the pathway is active here.

Reaction sequence 1
(1) D-Fructose 6-phosphate => D-Glucosamine 6-phosphate. L-Glutamine + D-Fructose 6-phosphate <=> L-Glutamate + D-Glucosamine 6-phosphate (R00768, EC 2.6.1.16). Catalysed by glutamine---fructose-6-phosphate transaminase (isomerizing): QF06_20100.
(2) D-Glucosamine 6-phosphate => alpha-D-Glucosamine 1-phosphate. alpha-D-Glucosamine 1-phosphate <=> D-Glucosamine 6-phosphate (R02060, EC 5.4.2.10). Catalysed by phosphoglucosamine mutase: QF06_20095.
(3) alpha-D-Glucosamine 1-phosphate => N-Acetyl-alpha-D-glucosamine 1-phosphate. Acetyl-CoA + alpha-D-Glucosamine 1-phosphate <=> CoA + N-Acetyl-alpha-D-glucosamine 1-phosphate (R05332, EC 2.3.1.157). Catalysed by bifunctional UDP-N-acetylglucosamine pyrophosphorylase / glucosamine-1-phosphate N-acetyltransferase: glmU (QF06_19255).
(4) N-Acetyl-alpha-D-glucosamine 1-phosphate => UDP-N-acetyl-alpha-D-glucosamine. UTP + N-Acetyl-alpha-D-glucosamine 1-phosphate <=> Diphosphate + UDP-N-acetyl-alpha-D-glucosamine (R00416, EC 2.7.7.23). Catalysed by bifunctional UDP-N-acetylglucosamine pyrophosphorylase / glucosamine-1-phosphate N-acetyltransferase: glmU.
(5) UDP-N-acetyl-alpha-D-glucosamine => UDP-N-acetyl-3-(1-carboxyvinyl)-D-glucosamine. Phosphoenolpyruvate + UDP-N-acetyl-alpha-D-glucosamine <=> UDP-N-acetyl-3-(1-carboxyvinyl)-D-glucosamine + Orthophosphate (R00660, EC 2.5.1.7). Catalysed by UDP-N-acetylglucosamine 1-carboxyvinyltransferase: QF06_16790, QF06_16960.
(6) UDP-N-acetyl-3-(1-carboxyvinyl)-D-glucosamine => UDP-N-acetylmuramate. UDP-N-acetylmuramate + NAD+ <=> UDP-N-acetyl-3-(1-carboxyvinyl)-D-glucosamine + NADH + H+ (R03191, EC 1.3.1.98). Catalysed by UDP-N-acetylmuramate dehydrogenase: QF06_06640. Alternatively: UDP-N-acetylmuramate + NADP+ <=> UDP-N-acetyl-3-(1-carboxyvinyl)-D-glucosamine + NADPH + H+ (R03192, EC 1.3.1.98). Catalysed by UDP-N-acetylmuramate dehydrogenase: QF06_06640.

Reaction sequence 2
(1) D-Glucose 1-phosphate => dTDP-glucose. dTTP + D-Glucose 1-phosphate <=> Diphosphate + dTDP-glucose (R02328, EC 2.7.7.24). Catalysed by glucose-1-phosphate thymidylyltransferase: QF06_17360.
(2) dTDP-glucose => dTDP-4-oxo-6-deoxy-D-glucose. dTDP-glucose <=> dTDP-4-oxo-6-deoxy-D-glucose + H2O (R06513, EC 4.2.1.46). Catalysed by dTDP-glucose 4,6-dehydratase: QF06_17355.
(3) dTDP-4-oxo-6-deoxy-D-glucose <=> dTDP-4-dehydro-beta-L-rhamnose (R06514, EC 5.1.3.13). Catalysed by dTDP-4-dehydrorhamnose 3,5-epimerase: QF06_17345.
(4) dTDP-4-dehydro-beta-L-rhamnose => dTDP-L-rhamnose. dTDP-L-rhamnose + NADP+ <=> dTDP-4-dehydro-beta-L-rhamnose + NADPH + H+ (R02777, EC 1.1.1.133). Catalysed by dTDP-4-dehydrorhamnose reductase: QF06_17350.

Reaction sequence 3
(1) alpha-D-Galactose => alpha-D-Galactose 1-phosphate. ATP + alpha-D-Galactose <=> ADP + alpha-D-Galactose 1-phosphate (R01092, EC 2.7.1.6). Catalysed by galactokinase: QF06_17540.
(2) alpha-D-Galactose 1-phosphate => UDP-alpha-D-galactose. UDP-glucose + alpha-D-Galactose 1-phosphate <=> D-Glucose 1-phosphate + UDP-alpha-D-galactose (R00955, EC 2.7.7.12). Catalysed by UDPglucose--hexose-1-phosphate uridylyltransferase: QF06_17535.

Reaction sequence 4 (genes listed for only part of it)
(1) alpha-D-Glucose => alpha-D-Glucose 6-phosphate. Reaction R01786 or R02189. No gene is listed for this step.
(2) alpha-D-Glucose 6-phosphate => D-Glucose 1-phosphate. D-Glucose 1-phosphate <=> alpha-D-Glucose 6-phosphate (R00959, EC 5.4.2.2). Catalysed by phosphoglucomutase: QF06_03595.
(3) D-Glucose 1-phosphate => UDP-glucose. UTP + D-Glucose 1-phosphate <=> Diphosphate + UDP-glucose (R00289, EC 2.7.7.9). Catalysed by UTP--glucose-1-phosphate uridylyltransferase: QF06_08160, QF06_13610, QF06_16245.

Further reactions
- D-Glucose 1-phosphate => CDP-glucose. CTP + D-Glucose 1-phosphate <=> Diphosphate + CDP-glucose (R00956, EC 2.7.7.33). Catalysed by glucose-1-phosphate cytidylyltransferase: QF06_02540.
- D-Fructose 6-phosphate <=> D-Mannose 6-phosphate. D-Mannose 6-phosphate <=> D-Fructose 6-phosphate (R00772, EC 5.3.1.8). Catalysed by mannose-6-phosphate isomerase: QF06_01855, QF06_04990, QF06_16315.
- UDP-glucose => UDP-glucuronate. UDP-glucose + H2O + 2 NAD+ <=> UDP-glucuronate + 2 NADH + 2 H+ (R00286, EC 1.1.1.22). Catalysed by UDPglucose 6-dehydrogenase: QF06_13615, QF06_16180, QF06_16515.
- UDP-N-acetyl-alpha-D-glucosamine <=> UDP-N-acetyl-D-mannosamine (R00420, EC 5.1.3.14). Catalysed by UDP-N-acetylglucosamine 2-epimerase (non-hydrolysing): QF06_16225.
- UDP-glucose <=> UDP-alpha-D-galactose (R00291, EC 5.1.3.2). Catalysed by UDP-glucose 4-epimerase: QF06_17905.
- D-Glucose 1-phosphate => ADP-glucose. ATP + D-Glucose 1-phosphate <=> Diphosphate + ADP-glucose (R00948, EC 2.7.7.27). Catalysed by glucose-1-phosphate adenylyltransferase: QF06_13665, glgC (QF06_13670).
- alpha-D-Glucose 6-phosphate <=> D-Fructose 6-phosphate (R13199, EC 5.3.1.9). Catalysed by glucose-6-phosphate isomerase: QF06_14000.
- D-Fructose => D-Fructose 6-phosphate. ATP + D-Fructose <=> ADP + D-Fructose 6-phosphate (R00760, EC 2.7.1.4). Catalysed by fructokinase: QF06_01850, QF06_01995.

Name of this pathway: Biosynthesis of nucleotide sugars - Bacillus sp. YP1
KEGG pathway bacy01250
Class: Pathway map

Modules complete in this genome
- UDP-Gal biosynthesis, Gal => UDP-Gal (M00554)
- dTDP-L-Rha biosynthesis, Glc-1P => dTDP-L-Rha (M00793)
- UDP-GlcNAc biosynthesis, prokaryotes, Fru-6P => UDP-GlcNAc (M00909)
- UDP-MurNAc biosynthesis, Fru-6P => UDP-MurNAc (M00995)
